Aliivibrio_sp_A21_bc65_testmultiplegenomes (TheMEMOLab/SalmonMicrobialGenomeAtlas_SMGA): NAD metabolism
Organism: an organism or community that the file does not name
18 reactions and 19 genes.

1. L-aspartate oxidase, EC 1.4.3.16, 1.4.3.2
   L-aspartate + H2O + O2 => Hydrogen peroxide + Ammonium + Oxaloacetate  (cytosol)
   Genes: Aliivibrio_sp._A21_bc65__testmultiplegenomes.RAST.CDS.2719

2. L-aspartate oxidase, EC 1.5.99
   L-aspartate + Fumarate => H+ + Iminoaspartate + Succinate  (cytosol)

3. quinolinate synthase, EC 2.5.1.72
   Dihydroxyacetone phosphate + Iminoaspartate => 2 H2O + phosphate + quinolinate(2-)  (cytosol)
   Genes: Aliivibrio_sp._A21_bc65__testmultiplegenomes.RAST.CDS.1182

4. Nicotinate-Nucleotide Diphosphorylase (Carboxylating), EC 2.4.2.19
   2 H+ + 5-Phospho-alpha-D-ribose 1-diphosphate + quinolinate(2-) => CO2 + Nicotinate D-ribonucleotide + Diphosphate  (cytosol)
   Genes: Aliivibrio_sp._A21_bc65__testmultiplegenomes.RAST.CDS.2624

5. Nicotinate-Nucleotide Adenylyltransferase, EC 2.7.7.1, 2.7.7.18
   ATP + H+ + Nicotinate D-ribonucleotide => Deamino-NAD+ + Diphosphate  (cytosol)
   Genes: Aliivibrio_sp._A21_bc65__testmultiplegenomes.RAST.CDS.3080

6. NAD synthase (nh3), EC 6.3.1.5, 6.3.5.1
   ATP + Deamino-NAD+ + Ammonium => AMP + H+ + NAD+ + Diphosphate  (cytosol)
   Genes: Aliivibrio_sp._A21_bc65__testmultiplegenomes.RAST.CDS.3079

7. Nicotinate-nucleotide dimethylbenzimidazole phosphoribosyltransferase, EC 2.4.2.21
   5,6-Dimethylbenzimidazole + Nicotinate D-ribonucleotide => N1-(5-Phospho-alpha-D-ribosyl)-5,6-dimethylbenzimidazole + H+ + Nicotinate  (cytosol)

8. nucleotide phosphatase, EC 2.4.2.1
   H+ + Nicotinate + alpha-D-Ribose 1-phosphate <=> Nicotinate D-ribonucleoside + phosphate  (cytosol)
   Genes: Aliivibrio_sp._A21_bc65__testmultiplegenomes.RAST.CDS.1648 or Aliivibrio_sp._A21_bc65__testmultiplegenomes.RAST.CDS.2963

9. Nicotinate D-Ribonucleotide Phosphohydrolase, EC 3.1.3.-, 3.1.3.5
   H2O + Nicotinate D-ribonucleotide => Nicotinate D-ribonucleoside + phosphate  (cytosol)
   Genes: Aliivibrio_sp._A21_bc65__testmultiplegenomes.RAST.CDS.2742 or (Aliivibrio_sp._A21_bc65__testmultiplegenomes.RAST.CDS.552 or Aliivibrio_sp._A21_bc65__testmultiplegenomes.RAST.CDS.2957 or Aliivibrio_sp._A21_bc65__testmultiplegenomes.RAST.CDS.1375) or (Aliivibrio_sp._A21_bc65__testmultiplegenomes.RAST.CDS.2197 or Aliivibrio_sp._A21_bc65__testmultiplegenomes.RAST.CDS.2742)

10. Nicotinamide-D-Ribonucleotide Amidohydrolase
   H2O + NMN <=> Ammonium + Nicotinate D-ribonucleotide  (cytosol)
   Genes: Aliivibrio_sp._A21_bc65__testmultiplegenomes.RAST.CDS.1636

11. L-aspartate oxidase, EC 1.4.3.16
   L-aspartate + O2 => Hydrogen peroxide + H+ + Iminoaspartate  (cytosol)
   Genes: Aliivibrio_sp._A21_bc65__testmultiplegenomes.RAST.CDS.2719

12. NAD diphosphatase, EC 3.6.1.22, 3.6.1.9
   H2O + NAD+ => AMP + 2 H+ + NMN  (cytosol)
   Genes: Aliivibrio_sp._A21_bc65__testmultiplegenomes.RAST.CDS.2415

13. nicotinamide-nucleotide adenylyltransferase, EC 2.7.7.1, 2.7.7.18
   ATP + H+ + NMN => NAD+ + Diphosphate  (cytosol)
   Genes: Aliivibrio_sp._A21_bc65__testmultiplegenomes.RAST.CDS.3080

14. NAD Kinase, EC 2.7.1.23
   ATP + NAD+ => ADP + H+ + NADP+  (cytosol)
   Genes: Aliivibrio_sp._A21_bc65__testmultiplegenomes.RAST.CDS.2801

15. NAD kinase (dTTP), EC 2.7.1.23
   dTTP + NAD+ => dTDP + H+ + NADP+  (cytosol)
   Genes: Aliivibrio_sp._A21_bc65__testmultiplegenomes.RAST.CDS.2801

16. Purine-Nucleoside Phosphorylase, EC 2.4.2, 2.4.2.1
   phosphate + N-Ribosylnicotinamide <=> H+ + Nicotinamide + alpha-D-Ribose 1-phosphate  (cytosol)
   Genes: (Aliivibrio_sp._A21_bc65__testmultiplegenomes.RAST.CDS.2963 or Aliivibrio_sp._A21_bc65__testmultiplegenomes.RAST.CDS.1648) or Aliivibrio_sp._A21_bc65__testmultiplegenomes.RAST.CDS.885

17. NAD(P) transhydrogenase (B-specific)
   NAD+ + NADPH <=> NADH + NADP+  (cytosol)
   Genes: Aliivibrio_sp._A21_bc65__testmultiplegenomes.RAST.CDS.3094 or Aliivibrio_sp._A21_bc65__testmultiplegenomes.RAST.CDS.2378 or Aliivibrio_sp._A21_bc65__testmultiplegenomes.RAST.CDS.3094 or Aliivibrio_sp._A21_bc65__testmultiplegenomes.RAST.CDS.3095

18. NAD(P) transhydrogenase, EC 1.6.1.1
   2 H+ [extracellular space] + NADH [cytosol] + NADP+ [cytosol] => 2 H+ [cytosol] + NAD+ [cytosol] + NADPH [cytosol]
   Genes: Aliivibrio_sp._A21_bc65__testmultiplegenomes.RAST.CDS.3094 or Aliivibrio_sp._A21_bc65__testmultiplegenomes.RAST.CDS.3095 or Aliivibrio_sp._A21_bc65__testmultiplegenomes.RAST.CDS.3094 or Aliivibrio_sp._A21_bc65__testmultiplegenomes.RAST.CDS.2378